One subsystem of blankName (saracardoso/Metabolic_Models), a genome-scale metabolic model of Homo sapiens: 65 reactions and 53 genes.

1. MAR03809, EC 2.1.3.3
   citrulline + H+ + Pi → carbamoyl-phosphate + ornithine  (mitochondria)
   Genes: OTC
   Evidence: PMID 12788037, 893420 Closed in the default model.

2. MAR03807, EC 2.6.1.13
   AKG + ornithine ⇌ glutamate + L-glutamate 5-semialdehyde  (mitochondria)
   Genes: OAT
   Evidence: PMID 11465067, 3816496, 6819292

3. MAR03806, EC 1.5.1.12
   glutamate + 2 H+ + NADH → H2O + L-glutamate 5-semialdehyde + NAD+  (mitochondria)
   Genes: ALDH4A1
   Evidence: PMID 1286669, 2211729 Closed in the default model.

4. MAR03820, EC 1.5.1.12
   1-pyrroline-5-carboxylate + H+ + H2O ⇌ L-glutamate 5-semialdehyde  (mitochondria)
   Genes: ALDH4A1
   Evidence: PMID 1286669, 2211729, 8621661

5. MAR03895, EC 2.7.2.11
   ATP + glutamate → ADP + glutamyl-5-phosphate  (mitochondria)
   Genes: ALDH18A1
   Evidence: PMID 10736367, 8761662

6. MAR03897, EC 1.2.1.41
   glutamyl-5-phosphate + H+ + NADPH → L-glutamate 5-semialdehyde + NADP+ + Pi  (mitochondria)
   Genes: ALDH18A1
   Evidence: PMID 10736367, 8761662

7. MAR08416
   acetyl-CoA + glutamate → CoA + H+ + N-acetyl-L-glutamate  (mitochondria)
   Genes: NAGS Closed in the default model.

8. MAR03816, EC 3.5.3.1
   arginine + H2O → ornithine + urea  (cytosol)
   Genes: ARG2 or ARG1
   Evidence: PMID 12055339, 3583682, 743206, 9144563 Closed in the default model.

9. MAR04212, EC 4.1.1.17
   H+ + ornithine → CO2 + putrescine  (cytosol)
   Genes: ODC1
   Evidence: PMID 10623504, 15670771, 6853503, 8608396

10. MAR04075, EC 2.5.1.16
   putrescine + S-adenosylmethioninamine → 5-methylthioadenosine + H+ + spermidine  (cytosol)
   Genes: SRM
   Evidence: PMID 2730590, 3109311

11. MAR05384, EC 2.4.2.28
   5-methylthioadenosine + Pi → adenine + methylthioribose-1p  (cytosol)
   Genes: MTAP
   Evidence: PMID 1903946, 415762, 5378381, 7732755

12. MAR04077, EC 2.5.1.16, 2.5.1.22
   S-adenosylmethioninamine + spermidine → 5-methylthioadenosine + H+ + spermine  (cytosol)
   Genes: SMS or SRM
   Evidence: PMID 2730590, 3109311

13. MAR06938, EC 2.3.1.57
   CoA + H+ + N1-acetylspermidine ⇌ acetyl-CoA + spermidine  (cytosol)
   Genes: SAT1 or SAT2
   Evidence: PMID 10978316

14. MAR06940
   CoA + H+ + N8-acetylspermidine ⇌ acetyl-CoA + spermidine  (cytosol)

15. MAR08603, EC 2.3.1.57
   acetyl-CoA + putrescine → CoA + H+ + N-acetylputrescine  (cytosol)
   Genes: SAT1 or SAT2

16. MAR08604, EC 1.4.3.4
   H2O + N-acetylputrescine + O2 → H+ + H2O2 + N4-acetylaminobutanal + NH3  (cytosol)
   Genes: AOC1 or MAOB or AOC3 or AOC2 or MAOA

17. MAR08605, EC 1.2.1.3
   H2O + N4-acetylaminobutanal + NAD+ → 4-acetamidobutanoate + 2 H+ + NADH  (cytosol)
   Genes: ALDH3A2 or ALDH2 or ALDH1B1 or ALDH9A1 or ALDH7A1

18. MAR06965, EC 2.5.1.46
   dehydrospermidine + H+ + NADH ⇌ NAD+ + spermidine  (cytosol)
   Genes: DHPS
   Evidence: PMID 9188485, 9188485, 9188485, 9188485

19. MAR08606, EC 1.4.3.22
   H2O + O2 + putrescine → 4-aminobutanal + H+ + H2O2 + NH3  (cytosol)
   Genes: AOC1 or AOC2 Closed in the default model.

20. MAR08425, EC 3.5.1.14
   H2O + N-acetylornithine ⇌ acetate + ornithine  (cytosol)
   Genes: ABHD14A-ACY1 or ACY1

21. MAR03832, EC 3.5.3.6
   arginine + H2O → citrulline + H+ + NH3  (cytosol) Closed in the default model.

22. MAR03956, EC 4.2.1.1
   CO2 + H2O → H+ + HCO3-  (mitochondria)
   Genes: CA5B or CA5A

23. MAR04073, EC 4.1.1.50
   H+ + SAM → CO2 + S-adenosylmethioninamine  (cytosol)
   Genes: AMD1
   Evidence: PMID 1764068

24. MAR04190, EC 1.14.13.39
   arginine + H+ + NADPH + O2 → H2O + N-(omega)-hydroxyarginine + NADP+  (cytosol)
   Genes: NOS2 or NOS1 or NOS3
   Evidence: PMID 11125020, 7515853 Closed in the default model.

25. MAR03993, EC 1.14.13.39
   2 N-(omega)-hydroxyarginine + NADPH + 2 O2 → 2 citrulline + H+ + 2 H2O + NADP+ + 2 NO  (cytosol)
   Genes: NOS2 or NOS1 or NOS3 Closed in the default model.

26. MAR04191, EC 4.1.1.19
   arginine + H+ → agmatine + CO2  (mitochondria)
   Genes: AZIN2
   Evidence: PMID 10800966, 14738999

27. MAR04424, EC 3.5.3.11
   agmatine + H2O → putrescine + urea  (mitochondria)
   Genes: AGMAT
   Evidence: PMID 11804860, 14648699

28. MAR04422, EC 4.1.1.17
   H+ + ornithine → CO2 + putrescine  (extracellular)
   Genes: ODC1
   Evidence: PMID 10623504, 15670771, 6853503, 8608396

29. MAR04423, EC 1.4.3.10, 1.4.3.6
   H2O + O2 + putrescine → 4-aminobutanal + H+ + H2O2 + NH3  (extracellular)
   Genes: AOC1 or AOC3 or AOC2
   Evidence: PMID 12072962, 15795708, 17006978, 6403048 Closed in the default model.

30. MAR04583, EC 2.1.1.2
   creatine + H+ + SAH ⇌ guanidinoacetate + SAM  (cytosol)
   Genes: GAMT
   Evidence: PMID 11165387, 12969151, 13192118, 15465786, 8547310

31. MAR06932, EC 1.4.3.6, 1.4.3.21, 1.4.3.22
   H2O + O2 + spermine → H+ + H2O2 + NH3 + spermine monoaldehyde  (extracellular)
   Genes: AOC1 or AOC3 or AOC2
   Evidence: PMID 7040832, 10047787 Closed in the default model.

32. MAR06935, EC 1.4.3.6, 1.4.3.21, 1.4.3.22
   H2O + O2 + spermine monoaldehyde → H+ + H2O2 + NH3 + spermine dialdehyde  (extracellular)
   Genes: AOC1 or AOC3 or AOC2
   Evidence: PMID 10047787, 7040832 Closed in the default model.

33. MAR06942, EC 1.4.3.6, 1.4.3.21, 1.4.3.22
   H2O + O2 + spermidine → H+ + H2O2 + NH3 + spermidine monoaldehyde 1  (extracellular)
   Genes: AOC1 or AOC3 or AOC2
   Evidence: PMID 10047787, 7040832 Closed in the default model.

34. MAR06948, EC 1.4.3.6, 1.4.3.21, 1.4.3.22
   H2O + O2 + spermidine monoaldehyde 1 → H+ + H2O2 + NH3 + spermidine dialdehyde  (extracellular)
   Genes: AOC1 or AOC3 or AOC2
   Evidence: PMID 7040832, 10047787 Closed in the default model.

35. MAR06945, EC 1.4.3.6, 1.4.3.21, 1.4.3.22
   H2O + O2 + spermidine → H+ + H2O2 + NH3 + spermidine monoaldehyde 2  (extracellular)
   Genes: AOC1 or AOC3 or AOC2
   Evidence: PMID 7040832, 10047787 Closed in the default model.

36. MAR06951, EC 1.4.3.6, 1.4.3.21, 1.4.3.22
   H2O + O2 + spermidine monoaldehyde 2 → H+ + H2O2 + NH3 + spermidine dialdehyde  (extracellular)
   Genes: AOC1 or AOC3 or AOC2
   Evidence: PMID 10047787, 7040832 Closed in the default model.

37. MAR06966, EC 2.5.1.46
   1,3-diaminopropane + 1-pyrroline ⇌ dehydrospermidine  (cytosol)
   Genes: DHPS
   Evidence: PMID 9188485, 9188485, 9188485, 9188485

38. MAR08426, EC 3.5.3.1
   arginine + H2O → ornithine + urea  (mitochondria)
   Genes: ARG2 or ARG1 Closed in the default model.

39. MAR08427, EC 2.7.3.2
   ADP + creatine-phosphate + H+ → ATP + creatine  (mitochondria)
   Genes: CKM or CKMT2 or CKB or CKMT1A or CKMT1B Closed in the default model.

40. MAR08431
   creatine-phosphate → creatinine + Pi  (cytosol)

41. MAR08432, EC 1.5.8.3
   FAD + sarcosine + THF → 5,10-methylene-THF + FADH2 + glycine  (mitochondria)
   Genes: SARDH

42. 2, 3-Diketo-5-Methylthio-1-Phosphopentane Degradation Reaction
   2,3-diketo-5-methylthiopentyl-1-phosphate + H2O + O2 → 4-methylthio-2-oxobutanoic acid + formate + 2 H+ + Pi  (cytosol)
   Evidence: PMID 2543672 Closed in the default model.

43. MAR08607
   4-methylthio-2-oxobutanoic acid + glutamine + 2 H+ → glutamate + methionine  (cytosol)

44. L-Arginine, NADPH:Oxygen Oxidoreductase (Nitric-Oxide-Forming), EC 1.14.13.39
   arginine + 2 NADPH + 2 O2 → citrulline + 2 H2O + 2 NADP+ + NO  (cytosol)
   Genes: NOS2 or NOS1 or NOS3
   Evidence: PMID 11125020, 7515853

45. MAR03819, EC 1.5.1.12
   1-pyrroline-5-carboxylate + H+ + H2O → L-glutamate 5-semialdehyde  (cytosol)
   Genes: ALDH4A1 Closed in the default model.

46. MAR03833, EC 1.5.1.2
   1-pyrroline-5-carboxylate + 2 H+ + NADPH → NADP+ + proline  (cytosol)
   Genes: PYCR3 or PYCR2 or PYCR1 or LEFTY1
   Evidence: PMID 12514185, 2722838, 3768405, 6250440 Closed in the default model.

47. MAR04776, EC 1.14.11.2
   AKG + O2 + proline → CO2 + succinate + trans-4-hydroxy-L-proline  (cytosol)
   Genes: P4HA2 or P4HA1 or P4HA3 Closed in the default model.

48. MAR04778, EC 1.5.1.2
   NAD+ + trans-4-hydroxy-L-proline → 2 H+ + L-1-pyrroline-3-hydroxy-5-carboxylate + NADH  (cytosol)
   Genes: PYCR3 or PYCR2 or PYCR1 or LEFTY1
   Evidence: PMID 12514185, 3768405, 6250440, 675382

49. MAR04780, EC 1.5.1.2
   NADP+ + trans-4-hydroxy-L-proline → 2 H+ + L-1-pyrroline-3-hydroxy-5-carboxylate + NADPH  (cytosol)
   Genes: PYCR3 or PYCR2 or PYCR1 or LEFTY1
   Evidence: PMID 12514185, 3768405, 6250440, 675382 Closed in the default model.

50. MAR08610, EC 1.5.99.8
   FAD + proline → 1-pyrroline-5-carboxylate + FADH2 + H+  (cytosol)
   Genes: PRODH2 Closed in the default model.

51. MAR03835, EC 1.5.1.2
   1-pyrroline-5-carboxylate + 2 H+ + NADH → NAD+ + proline  (cytosol)
   Genes: PYCR3 or PYCR2 or PYCR1 or LEFTY1
   Evidence: PMID 12376638, 12514185, 16730026, 3768405, 6250440, 9003320 Closed in the default model.

52. MAR03837, EC 1.5.1.2
   1-pyrroline-5-carboxylate + 2 H+ + NADH → NAD+ + proline  (mitochondria)
   Genes: PYCR3 or PYCR2 or PYCR1 or LEFTY1 Closed in the default model.

53. MAR03838, EC 1.5.99.8
   1-pyrroline-5-carboxylate + H+ + ubiquinol ⇌ proline + ubiquinone  (mitochondria)
   Genes: PRODH or PRODH2
   Evidence: PMID 18506409

54. MAR04777, EC 1.14.11.2
   AKG + O2 + proline → CO2 + succinate + trans-4-hydroxy-L-proline  (mitochondria)
   Genes: P4HA2 or P4HA1 or P4HA3 Closed in the default model.

55. MAR04779, EC 1.5.1.2
   NAD+ + trans-4-hydroxy-L-proline → 2 H+ + L-1-pyrroline-3-hydroxy-5-carboxylate + NADH  (mitochondria)
   Genes: PYCR3 or PYCR2 or PYCR1 or LEFTY1
   Evidence: PMID 12514185, 3768405, 6250440, 675382 Closed in the default model.

56. MAR04784, EC 1.5.1.12
   2 H2O + L-1-pyrroline-3-hydroxy-5-carboxylate + NAD+ → H+ + L-erythro-4-hydroxyglutamate + NADH  (mitochondria)
   Genes: ALDH4A1
   Evidence: PMID 1286669, 15535970, 2211729

57. MAR04786, EC 2.6.1.1, 2.6.1.23
   AKG + L-erythro-4-hydroxyglutamate → 4-hydroxy-2-oxoglutarate + glutamate  (mitochondria)
   Genes: GOT1 or GOT2

58. MAR04787, EC 4.1.3.16
   4-hydroxy-2-oxoglutarate → glyoxalate + pyruvate  (mitochondria)
   Genes: HOGA1

59. MAR08097, EC 1.5.1.12
   2 H+ + L-erythro-4-hydroxyglutamate + NADH → H2O + L-4-hydroxyglutamate semialdehyde + NAD+  (mitochondria)
   Genes: ALDH4A1 Closed in the default model.

60. MAR08098, EC 2.6.1.21
   L-erythro-4-hydroxyglutamate + OAA → 4-hydroxy-2-oxoglutarate + aspartate  (mitochondria)
   Genes: GOT2

61. MAR04785, EC 1.5.1.12
   2 H2O + L-1-pyrroline-3-hydroxy-5-carboxylate + NADP+ → H+ + L-erythro-4-hydroxyglutamate + NADPH  (mitochondria)
   Genes: ALDH4A1
   Evidence: PMID 1286669, 2211729 Closed in the default model.

62. MAR08096, EC 1.5.1.12
   H+ + H2O + L-1-pyrroline-3-hydroxy-5-carboxylate → L-4-hydroxyglutamate semialdehyde  (mitochondria)
   Genes: ALDH4A1 Closed in the default model.

63. MAR04781, EC 1.5.1.2
   NADP+ + trans-4-hydroxy-L-proline → 2 H+ + L-1-pyrroline-3-hydroxy-5-carboxylate + NADPH  (mitochondria)
   Genes: PYCR3 or PYCR2 or PYCR1 or LEFTY1
   Evidence: PMID 12514185, 3768405, 6250440, 675382 Closed in the default model.

64. MAR08611, EC 1.5.99.8
   FAD + proline → 1-pyrroline-5-carboxylate + FADH2 + H+  (mitochondria)
   Genes: PRODH or PRODH2 Closed in the default model.

65. MAR08609, EC 1.5.1.2
   1-pyrroline-5-carboxylate + 2 H+ + NADPH → NADP+ + proline  (mitochondria)
   Genes: PYCR3 or PYCR2 or PYCR1 or LEFTY1 Closed in the default model.

Subsystem: Arginine and proline metabolism